A KEGG organism pathway
Organism: Streptomyces scabiei (Prokaryotes > Bacteria > Actinomycetota > Streptomyces) (part 2 of 10)
Projected from a reference pathway through KEGG orthologs, so not all of it need apply to this organism.

Reaction sequence 9:
5. 2,3,4,5-Tetrahydrodipicolinate <=> N-Succinyl-2-L-amino-6-oxoheptanedioate. Succinyl-CoA + 2,3,4,5-Tetrahydrodipicolinate + H2O <=> CoA + N-Succinyl-2-L-amino-6-oxoheptanedioate (R04365, EC 2.3.1.117). Catalysed by 2,3,4,5-tetrahydropyridine-2,6-dicarboxylate N-succinyltransferase: SCAB_70141.
6. N-Succinyl-2-L-amino-6-oxoheptanedioate <=> N-Succinyl-LL-2,6-diaminoheptanedioate. N-Succinyl-LL-2,6-diaminoheptanedioate + 2-Oxoglutarate <=> N-Succinyl-2-L-amino-6-oxoheptanedioate + L-Glutamate (R04475, EC 2.6.1.17). Catalysed by acetylornithine/N-succinyldiaminopimelate aminotransferase: argD (SCAB_74231); N-succinyldiaminopimelate aminotransferase: SCAB_42271.
7. N-Succinyl-LL-2,6-diaminoheptanedioate <=> LL-2,6-Diaminoheptanedioate. N-Succinyl-LL-2,6-diaminoheptanedioate + H2O <=> Succinate + LL-2,6-Diaminoheptanedioate (R02734, EC 3.5.1.18). Catalysed by succinyl-diaminopimelate desuccinylase: dapE (SCAB_31231).
8. LL-2,6-Diaminoheptanedioate <=> meso-2,6-Diaminoheptanedioate (R02735, EC 5.1.1.7). Catalysed by diaminopimelate epimerase: dapF (SCAB_24751).
9. meso-2,6-Diaminoheptanedioate <=> L-Lysine. meso-2,6-Diaminoheptanedioate <=> L-Lysine + CO2 (R00451, EC 4.1.1.20). Catalysed by diaminopimelate decarboxylase: lysA (SCAB_28971), SCAB_40561, SCAB_5291, SCAB_54691, SCAB_84521, SCAB_86111.

Reaction sequence 10:
1. Cob(II)yrinate a,c diamide <=> Adenosyl cobyrinate a,c diamide. 2 ATP + 2 Cob(II)yrinate a,c diamide + [Reduced NADPH---hemoprotein reductase] <=> 2 Triphosphate + 2 Adenosyl cobyrinate a,c diamide + [Oxidized NADPH---hemoprotein reductase] (R12184, EC 2.5.1.17). Catalysed by cob(I)alamin adenosyltransferase: SCAB_28681; cob(I)alamin adenosyltransferase: cobO (SCAB_70851).
2. Adenosyl cobyrinate a,c diamide <=> Adenosyl cobyrinate hexaamide. Adenosyl cobyrinate a,c diamide + 4 L-Glutamine + 4 ATP + 4 H2O <=> Adenosyl cobyrinate hexaamide + 4 L-Glutamate + 4 Orthophosphate + 4 ADP (R05225, EC 6.3.5.10). Catalysed by adenosylcobyric acid synthase: cobQ (SCAB_70871).
3. Adenosyl cobyrinate hexaamide <=> Adenosyl cobinamide. ATP + Adenosyl cobyrinate hexaamide + (R)-1-Aminopropan-2-ol <=> ADP + Orthophosphate + Adenosyl cobinamide (R07302, EC 6.3.1.10). Catalysed by adenosylcobinamide-phosphate synthase: cobD (SCAB_70881).
4. Adenosyl cobinamide <=> Adenosyl cobinamide phosphate. Adenosyl cobinamide + ATP <=> Adenosyl cobinamide phosphate + ADP (R05221, EC 2.7.1.156). Catalysed by adenosylcobinamide kinase / adenosylcobinamide-phosphate guanylyltransferase: cobU (SCAB_67141). Alternatively: Adenosyl cobinamide + GTP <=> Adenosyl cobinamide phosphate + GDP (R06558, EC 2.7.1.156). Catalysed by adenosylcobinamide kinase / adenosylcobinamide-phosphate guanylyltransferase: cobU.
  Alternative to steps 3-4: Adenosyl cobyrinate hexaamide <=> Adenosyl cobinamide phosphate. Adenosyl cobyrinate hexaamide + D-1-Aminopropan-2-ol O-phosphate + ATP <=> Adenosyl cobinamide phosphate + ADP + Orthophosphate (R06529, EC 6.3.1.10). Catalysed by adenosylcobinamide-phosphate synthase: cobD.
5. Adenosyl cobinamide phosphate <=> Adenosine-GDP-cobinamide. Adenosyl cobinamide phosphate + GTP <=> Adenosine-GDP-cobinamide + Diphosphate (R05222, EC 2.7.7.62). Catalysed by adenosylcobinamide kinase / adenosylcobinamide-phosphate guanylyltransferase: cobU.
6. New starting compound: Dimethylbenzimidazole <=> N1-(5-Phospho-alpha-D-ribosyl)-5,6-dimethylbenzimidazole. Nicotinate D-ribonucleotide + Dimethylbenzimidazole <=> Nicotinate + N1-(5-Phospho-alpha-D-ribosyl)-5,6-dimethylbenzimidazole + H+ (R04148, EC 2.4.2.21). Catalysed by nicotinate-nucleotide--dimethylbenzimidazole phosphoribosyltransferase: cobT (SCAB_67121), SCAB_74461.
7. N1-(5-Phospho-alpha-D-ribosyl)-5,6-dimethylbenzimidazole <=> alpha-Ribazole. N1-(5-Phospho-alpha-D-ribosyl)-5,6-dimethylbenzimidazole + H2O <=> alpha-Ribazole + Orthophosphate (R04594, EC 3.1.3.73). Catalysed by ribonuclease H / adenosylcobalamin/alpha-ribazole phosphatase: SCAB_65661.
8. Adenosine-GDP-cobinamide + alpha-Ribazole <=> Cobamide coenzyme. Cobamide coenzyme + GMP <=> Adenosine-GDP-cobinamide + alpha-Ribazole (R05223, EC 2.7.8.26). Catalysed by adenosylcobinamide-GDP ribazoletransferase: cobS (SCAB_67091).

Reaction sequence 11:
1. Oxaloacetate <=> Phosphoenolpyruvate. GTP + Oxaloacetate <=> GDP + Phosphoenolpyruvate + CO2 (R00431, EC 4.1.1.32). Catalysed by phosphoenolpyruvate carboxykinase (GTP): SCAB_34111. Alternatively: ITP + Oxaloacetate <=> IDP + Phosphoenolpyruvate + CO2 (R00726, EC 4.1.1.32). Catalysed by phosphoenolpyruvate carboxykinase (GTP): SCAB_34111.
2. Phosphoenolpyruvate <=> 2-Phospho-D-glycerate. Reaction R00658 (eno), as in step 9 of reaction sequence 6.
3. 2-Phospho-D-glycerate <=> 3-Phospho-D-glycerate. Reaction R01518 (gpmA, SCAB_53341), as in step 8 of reaction sequence 6.
4. 3-Phospho-D-glycerate <=> 3-Phospho-D-glyceroyl phosphate. Reaction R01512 (pgk), as in step 7 of reaction sequence 6.
5. 3-Phospho-D-glyceroyl phosphate <=> D-Glyceraldehyde 3-phosphate. Reaction R01061 (SCAB_10521, gap, SCAB_83281), as in step 6 of reaction sequence 6.
6. D-Glyceraldehyde 3-phosphate <=> Glycerone phosphate. Reaction R01015 (tpiA), as in step 5 of reaction sequence 6.
7. Glycerone phosphate + D-Glyceraldehyde 3-phosphate <=> D-Fructose 1,6-bisphosphate. Reaction R01068 (fba, agaY), as in step 4 of reaction sequence 6.
8. D-Fructose 1,6-bisphosphate <=> D-Fructose 6-phosphate. D-Fructose 1,6-bisphosphate + H2O <=> D-Fructose 6-phosphate + Orthophosphate (R00762, EC 3.1.3.11). Catalysed by fructose-1,6-bisphosphatase II: SCAB_33521.

Reaction sequence 12:
1. D-Glyceraldehyde 3-phosphate + Pyruvate <=> 1-Deoxy-D-xylulose 5-phosphate. Pyruvate + D-Glyceraldehyde 3-phosphate <=> 1-Deoxy-D-xylulose 5-phosphate + CO2 (R05636, EC 2.2.1.7). Catalysed by 1-deoxy-D-xylulose-5-phosphate synthase: dxs1 (SCAB_12911), SCAB_20991.
2. 1-Deoxy-D-xylulose 5-phosphate <=> 2-C-Methyl-D-erythritol 4-phosphate. 2-C-Methyl-D-erythritol 4-phosphate + NADP+ <=> 1-Deoxy-D-xylulose 5-phosphate + NADPH + H+ (R05688, EC 1.1.1.267). Catalysed by 1-deoxy-D-xylulose-5-phosphate reductoisomerase: dxr (SCAB_25481).
3. 2-C-Methyl-D-erythritol 4-phosphate <=> 4-(Cytidine 5'-diphospho)-2-C-methyl-D-erythritol. 2-C-Methyl-D-erythritol 4-phosphate + CTP <=> 4-(Cytidine 5'-diphospho)-2-C-methyl-D-erythritol + Diphosphate (R05633, EC 2.7.7.60). Catalysed by 2-C-methyl-D-erythritol 4-phosphate cytidylyltransferase: ispD (SCAB_50091).
4. 4-(Cytidine 5'-diphospho)-2-C-methyl-D-erythritol <=> 2-Phospho-4-(cytidine 5'-diphospho)-2-C-methyl-D-erythritol. 4-(Cytidine 5'-diphospho)-2-C-methyl-D-erythritol + ATP <=> 2-Phospho-4-(cytidine 5'-diphospho)-2-C-methyl-D-erythritol + ADP (R05634, EC 2.7.1.148). Catalysed by 4-diphosphocytidyl-2-C-methyl-D-erythritol kinase: SCAB_53871.
5. 2-Phospho-4-(cytidine 5'-diphospho)-2-C-methyl-D-erythritol <=> 2-C-Methyl-D-erythritol 2,4-cyclodiphosphate. 2-Phospho-4-(cytidine 5'-diphospho)-2-C-methyl-D-erythritol <=> 2-C-Methyl-D-erythritol 2,4-cyclodiphosphate + CMP (R05637, EC 4.6.1.12). Catalysed by 2-C-methyl-D-erythritol 2,4-cyclodiphosphate synthase: ispF (SCAB_50101).
6. 2-C-Methyl-D-erythritol 2,4-cyclodiphosphate <=> 1-Hydroxy-2-methyl-2-butenyl 4-diphosphate. 2-C-Methyl-D-erythritol 2,4-cyclodiphosphate + 2 Reduced ferredoxin <=> 1-Hydroxy-2-methyl-2-butenyl 4-diphosphate + H2O + 2 Oxidized ferredoxin (R08689, EC 1.17.7.1). Catalysed by (E)-4-hydroxy-3-methylbut-2-enyl-diphosphate synthase: ispG (SCAB_12921), gcpE (SCAB_25451). Alternatively: 1-Hydroxy-2-methyl-2-butenyl 4-diphosphate + H2O + Oxidized flavodoxin <=> 2-C-Methyl-D-erythritol 2,4-cyclodiphosphate + Reduced flavodoxin (R10859, EC 1.17.7.3). Catalysed by (E)-4-hydroxy-3-methylbut-2-enyl-diphosphate synthase: ispG, gcpE.
7. 1-Hydroxy-2-methyl-2-butenyl 4-diphosphate <=> Isopentenyl diphosphate. 1-Hydroxy-2-methyl-2-butenyl 4-diphosphate + 2 Reduced ferredoxin + 2 H+ <=> Isopentenyl diphosphate + 2 Oxidized ferredoxin + H2O (R05884, EC 1.17.7.4). Catalysed by 4-hydroxy-3-methylbut-2-en-1-yl diphosphate reductase: ispH (SCAB_33471).
8. Isopentenyl diphosphate <=> Dimethylallyl diphosphate (R01123, EC 5.3.3.2). Catalysed by isopentenyl-diphosphate Delta-isomerase: SCAB_13111.

Reaction sequence 13:
1. L-Glutamyl-tRNA(Glu) <=> (S)-4-Amino-5-oxopentanoate. Reaction R04109 (hemA), as in step 2 of reaction sequence 7.
2. (S)-4-Amino-5-oxopentanoate <=> 5-Aminolevulinate. Reaction R02272 (SCAB_23541, hemL), as in step 3 of reaction sequence 7.
3. 5-Aminolevulinate <=> Porphobilinogen. Reaction R00036 (hemB), as in step 4 of reaction sequence 7.
4. Porphobilinogen <=> Hydroxymethylbilane. Reaction R00084 (hemC1, hemC), as in step 5 of reaction sequence 7.
5. Hydroxymethylbilane <=> Uroporphyrinogen III. Reaction R03165 (SCAB_55881, hemD), as in step 6 of reaction sequence 7.
6. Uroporphyrinogen III <=> Coproporphyrinogen III. Reaction R03197 (hemE), as in step 7 of reaction sequence 7.
7. Coproporphyrinogen III <=> Coproporphyrin III. Coproporphyrinogen III + 3 Oxygen <=> Coproporphyrin III + 3 Hydrogen peroxide (R04178, EC 1.3.3.15). Catalysed by protoporphyrinogen/coproporphyrinogen III oxidase: SCAB_20811.
8. Coproporphyrin III <=> Fe-coproporphyrin III. Fe-coproporphyrin III + 2 H+ <=> Coproporphyrin III + Fe2+ (R11329, EC 4.99.1.9). Catalysed by protoporphyrin/coproporphyrin ferrochelatase: hemH.
9. Fe-coproporphyrin III <=> Heme. Fe-coproporphyrin III + 2 Hydrogen peroxide <=> Heme + 2 CO2 + 4 H2O (R11522, EC 1.3.98.5). Catalysed by hydrogen peroxide-dependent heme synthase: SCAB_20801.

Reaction sequence 14:
1. ADP <=> dADP. dADP + Thioredoxin disulfide + H2O <=> Thioredoxin + ADP (R02017, EC 1.17.4.1). Catalysed by ribonucleoside-diphosphate reductase alpha chain: nrdJ (SCAB_24631), nrdL (SCAB_30261); ribonucleoside-diphosphate reductase beta chain: nrdM (SCAB_30271).
2. dADP <=> dATP. ATP + dADP <=> ADP + dATP (R01137, EC 2.7.4.6). Catalysed by nucleoside-diphosphate kinase: ndk (SCAB_60011).
3. New starting compound: GDP <=> dGDP. dGDP + Thioredoxin disulfide + H2O <=> GDP + Thioredoxin (R02019, EC 1.17.4.1). Catalysed by ribonucleoside-diphosphate reductase alpha chain: nrdJ, nrdL; ribonucleoside-diphosphate reductase beta chain: nrdM.
4. dGDP <=> dGTP. ATP + dGDP <=> ADP + dGTP (R01857, EC 2.7.4.6). Catalysed by nucleoside-diphosphate kinase: ndk.
5. New starting compound: CDP <=> dCDP. dCDP + Thioredoxin disulfide + H2O <=> Thioredoxin + CDP (R02024, EC 1.17.4.1). Catalysed by ribonucleoside-diphosphate reductase alpha chain: nrdJ, nrdL; ribonucleoside-diphosphate reductase beta chain: nrdM.
6. dCDP <=> dCTP. ATP + dCDP <=> ADP + dCTP (R02326, EC 2.7.4.6). Catalysed by nucleoside-diphosphate kinase: ndk.
7. New starting compound: UDP <=> dUDP. dUDP + Thioredoxin disulfide + H2O <=> Thioredoxin + UDP (R02018, EC 1.17.4.1). Catalysed by ribonucleoside-diphosphate reductase alpha chain: nrdJ, nrdL; ribonucleoside-diphosphate reductase beta chain: nrdM.
8. dUDP <=> dUTP. ATP + dUDP <=> ADP + dUTP (R02331, EC 2.7.4.6). Catalysed by nucleoside-diphosphate kinase: ndk.

Reaction sequence 15 (genes listed for only part of it):
1. trans-Cinnamate <=> cis-3-(3-Carboxyethenyl)-3,5-cyclohexadiene-1,2-diol. trans-Cinnamate + Oxygen + NADH + H+ <=> cis-3-(3-Carboxyethenyl)-3,5-cyclohexadiene-1,2-diol + NAD+ (R06783, EC 1.14.12.19). Catalysed by 3-phenylpropionate/trans-cinnamate dioxygenase ferredoxin reductase component: SCAB_62481, SCAB_67761, SCAB_6861, SCAB_90321, SCAB_90721, SCAB_9681; 3-phenylpropionate/trans-cinnamate dioxygenase subunit alpha: hcaE (SCAB_2191); 3-phenylpropionate/trans-cinnamate dioxygenase ferredoxin component: hcaC (SCAB_2181), SCAB_70051, nirD (SCAB_7071).
2. cis-3-(3-Carboxyethenyl)-3,5-cyclohexadiene-1,2-diol <=> trans-2,3-Dihydroxycinnamate. cis-3-(3-Carboxyethenyl)-3,5-cyclohexadiene-1,2-diol + NAD+ <=> trans-2,3-Dihydroxycinnamate + NADH + H+ (R06785, EC 1.3.1.87). Catalysed by 2,3-dihydroxy-2,3-dihydrophenylpropionate dehydrogenase: hcaB (SCAB_2141).
3. From the substrate of step 1: trans-Cinnamate <=> trans-3-Hydroxycinnamate. Reaction R06781. No gene is listed for this step.
4. trans-3-Hydroxycinnamate <=> trans-2,3-Dihydroxycinnamate. trans-3-Hydroxycinnamate + Oxygen + NADH + H+ <=> trans-2,3-Dihydroxycinnamate + H2O + NAD+ (R06787, EC 1.14.13.127). Catalysed by 3-(3-hydroxy-phenyl)propionate hydroxylase: mhpA (SCAB_15001), SCAB_24921, SCAB_8371, SCAB_90671.
5. trans-2,3-Dihydroxycinnamate <=> 2-Hydroxy-6-ketononatrienedioate. trans-2,3-Dihydroxycinnamate + Oxygen <=> 2-Hydroxy-6-ketononatrienedioate (R06788, EC 1.13.11.16). Catalysed by 2,3-dihydroxyphenylpropionate 1,2-dioxygenase: mhpB (SCAB_2101).
6. 2-Hydroxy-6-ketononatrienedioate <=> 2-Hydroxy-2,4-pentadienoate. 2-Hydroxy-6-ketononatrienedioate + H2O <=> 2-Hydroxy-2,4-pentadienoate + Fumarate (R06789, EC 3.7.1.14). Catalysed by 2-hydroxy-6-oxonona-2,4-dienedioate hydrolase: bphD (SCAB_2151).
7. 2-Hydroxy-2,4-pentadienoate <=> 4-Hydroxy-2-oxopentanoate. 2-Hydroxy-2,4-pentadienoate + H2O <=> 4-Hydroxy-2-oxopentanoate (R02601, EC 4.2.1.80). Catalysed by 2-keto-4-pentenoate hydratase: bphE (SCAB_15211), mhpD (SCAB_2091).
8. 4-Hydroxy-2-oxopentanoate <=> Acetaldehyde. Acetaldehyde + Pyruvate <=> 4-Hydroxy-2-oxopentanoate (R00750, EC 4.1.3.39). Catalysed by 4-hydroxy 2-oxovalerate aldolase: SCAB_15191, mhpE (SCAB_2071).
9. Acetaldehyde <=> Acetyl-CoA. Acetaldehyde + CoA + NAD+ <=> Acetyl-CoA + NADH + H+ (R00228, EC 1.2.1.10). Catalysed by acetaldehyde dehydrogenase: SCAB_15201, bphG (SCAB_2081).

Reaction sequence 16:
1. L-Glutamyl-tRNA(Glu) <=> (S)-4-Amino-5-oxopentanoate. Reaction R04109 (hemA), as in step 2 of reaction sequence 7.
2. (S)-4-Amino-5-oxopentanoate <=> 5-Aminolevulinate. Reaction R02272 (SCAB_23541, hemL), as in step 3 of reaction sequence 7.
3. 5-Aminolevulinate <=> Porphobilinogen. Reaction R00036 (hemB), as in step 4 of reaction sequence 7.
4. Porphobilinogen <=> Hydroxymethylbilane. Reaction R00084 (hemC1, hemC), as in step 5 of reaction sequence 7.
5. Hydroxymethylbilane <=> Uroporphyrinogen III. Reaction R03165 (SCAB_55881, hemD), as in step 6 of reaction sequence 7.
6. Uroporphyrinogen III <=> Precorrin 2. 2 S-Adenosyl-L-methionine + Uroporphyrinogen III <=> 2 S-Adenosyl-L-homocysteine + Precorrin 2 (R03194, EC 2.1.1.107). Catalysed by uroporphyrin-III C-methyltransferase / precorrin-2 dehydrogenase / sirohydrochlorin ferrochelatase: SCAB_74471; uroporphyrinogen III methyltransferase / synthase: hemD.
7. Precorrin 2 <=> Sirohydrochlorin. Precorrin 2 + NAD+ <=> Sirohydrochlorin + NADH + H+ (R03947, EC 1.3.1.76). Catalysed by uroporphyrin-III C-methyltransferase / precorrin-2 dehydrogenase / sirohydrochlorin ferrochelatase: SCAB_74471.
8. Sirohydrochlorin <=> Siroheme. Siroheme + 2 H+ <=> Fe2+ + Sirohydrochlorin (R02864, EC 4.99.1.4). Catalysed by uroporphyrin-III C-methyltransferase / precorrin-2 dehydrogenase / sirohydrochlorin ferrochelatase: SCAB_74471.

Reaction sequence 17:
1. Xanthine <=> Urate. Xanthine + NAD+ + H2O <=> Urate + NADH + H+ (R02103, EC 1.17.1.4). Catalysed by xanthine dehydrogenase YagR molybdenum-binding subunit: SCAB_4431, SCAB_82111, SCAB_88631; xanthine dehydrogenase YagS FAD-binding subunit: SCAB_4441, SCAB_82101, SCAB_88621; xanthine dehydrogenase YagT iron-sulfur-binding subunit: SCAB_4451, SCAB_82091, SCAB_88611.
2. Urate <=> 5-Hydroxyisourate. Urate + Oxygen + H2O <=> 5-Hydroxyisourate + Hydrogen peroxide (R02106, EC 1.7.3.3). Catalysed by urate oxidase: SCAB_18521. Alternatively: Urate + NADH + H+ + Oxygen <=> 5-Hydroxyisourate + NAD+ + H2O (R09514, EC 1.14.13.113). Catalysed by FAD-dependent urate hydroxylase: SCAB_59041.
3. 5-Hydroxyisourate <=> 5-Hydroxy-2-oxo-4-ureido-2,5-dihydro-1H-imidazole-5-carboxylate. 5-Hydroxyisourate + H2O <=> 5-Hydroxy-2-oxo-4-ureido-2,5-dihydro-1H-imidazole-5-carboxylate (R06601, EC 3.5.2.17). Catalysed by 5-hydroxyisourate hydrolase: SCAB_18531.
4. 5-Hydroxy-2-oxo-4-ureido-2,5-dihydro-1H-imidazole-5-carboxylate <=> (S)-Allantoin. 5-Hydroxy-2-oxo-4-ureido-2,5-dihydro-1H-imidazole-5-carboxylate <=> (S)-Allantoin + CO2 (R06604, EC 4.1.1.97). Catalysed by 2-oxo-4-hydroxy-4-carboxy-5-ureidoimidazoline decarboxylase: SCAB_18541, SCAB_35261.
5. (S)-Allantoin <=> Allantoate. (S)-Allantoin + H2O <=> Allantoate (R02425, EC 3.5.2.5). Catalysed by allantoinase: SCAB_18321.
6. Allantoate <=> Urea. Allantoate + H2O <=> (S)-Ureidoglycolate + Urea (R02422, EC 3.5.3.4). Catalysed by allantoicase: SCAB_18311.

Reaction sequence 18:
1. D-Fructose 6-phosphate <=> D-Glucosamine 6-phosphate. L-Glutamine + D-Fructose 6-phosphate <=> L-Glutamate + D-Glucosamine 6-phosphate (R00768, EC 2.6.1.16). Catalysed by glutamine---fructose-6-phosphate transaminase (isomerizing): glmS (SCAB_36551), glmS2 (SCAB_57861).
2. D-Glucosamine 6-phosphate <=> alpha-D-Glucosamine 1-phosphate. alpha-D-Glucosamine 1-phosphate <=> D-Glucosamine 6-phosphate (R02060, EC 5.4.2.10). Catalysed by phosphoglucosamine mutase: glmM (SCAB_36611).
3. alpha-D-Glucosamine 1-phosphate <=> N-Acetyl-alpha-D-glucosamine 1-phosphate. Acetyl-CoA + alpha-D-Glucosamine 1-phosphate <=> CoA + N-Acetyl-alpha-D-glucosamine 1-phosphate (R05332, EC 2.3.1.157). Catalysed by bifunctional UDP-N-acetylglucosamine pyrophosphorylase / glucosamine-1-phosphate N-acetyltransferase: SCAB_54171.
4. N-Acetyl-alpha-D-glucosamine 1-phosphate <=> UDP-N-acetyl-alpha-D-glucosamine. UTP + N-Acetyl-alpha-D-glucosamine 1-phosphate <=> Diphosphate + UDP-N-acetyl-alpha-D-glucosamine (R00416, EC 2.7.7.23). Catalysed by bifunctional UDP-N-acetylglucosamine pyrophosphorylase / glucosamine-1-phosphate N-acetyltransferase: SCAB_54171.
5. UDP-N-acetyl-alpha-D-glucosamine <=> UDP-N-acetyl-3-(1-carboxyvinyl)-D-glucosamine. Phosphoenolpyruvate + UDP-N-acetyl-alpha-D-glucosamine <=> UDP-N-acetyl-3-(1-carboxyvinyl)-D-glucosamine + Orthophosphate (R00660, EC 2.5.1.7). Catalysed by UDP-N-acetylglucosamine 1-carboxyvinyltransferase: murA1 (SCAB_21131), SCAB_48691, murA (SCAB_55951).
6. UDP-N-acetyl-3-(1-carboxyvinyl)-D-glucosamine <=> UDP-N-acetylmuramate. UDP-N-acetylmuramate + NAD+ <=> UDP-N-acetyl-3-(1-carboxyvinyl)-D-glucosamine + NADH + H+ (R03191, EC 1.3.1.98). Catalysed by UDP-N-acetylmuramate dehydrogenase: murB (SCAB_37291). Alternatively: UDP-N-acetylmuramate + NADP+ <=> UDP-N-acetyl-3-(1-carboxyvinyl)-D-glucosamine + NADPH + H+ (R03192, EC 1.3.1.98). Catalysed by UDP-N-acetylmuramate dehydrogenase: murB.

Reaction sequence 19:
1. L-Glutamate <=> N-Acetyl-L-glutamate. Acetyl-CoA + L-Glutamate <=> CoA + N-Acetyl-L-glutamate (R00259, EC 2.3.1.1). Catalysed by amino-acid N-acetyltransferase: SCAB_39521; glutamate N-acetyltransferase / amino-acid N-acetyltransferase: argJ (SCAB_74211); N-acetylglutamate synthase: SCAB_31281.
2. N-Acetyl-L-glutamate <=> N-Acetyl-L-glutamate 5-phosphate. ATP + N-Acetyl-L-glutamate <=> ADP + N-Acetyl-L-glutamate 5-phosphate (R02649, EC 2.7.2.8). Catalysed by acetylglutamate kinase: argB (SCAB_74221).
3. N-Acetyl-L-glutamate 5-phosphate <=> N-Acetyl-L-glutamate 5-semialdehyde. N-Acetyl-L-glutamate 5-semialdehyde + Orthophosphate + NADP+ <=> N-Acetyl-L-glutamate 5-phosphate + NADPH + H+ (R03443, EC 1.2.1.38). Catalysed by N-acetyl-gamma-glutamyl-phosphate reductase: argC (SCAB_74201).
4. N-Acetyl-L-glutamate 5-semialdehyde <=> N-Acetylornithine. N-Acetylornithine + 2-Oxoglutarate <=> N-Acetyl-L-glutamate 5-semialdehyde + L-Glutamate (R02283, EC 2.6.1.11). Catalysed by acetylornithine/N-succinyldiaminopimelate aminotransferase: argD.
5. N-Acetylornithine <=> L-Ornithine. N-Acetylornithine + H2O <=> Acetate + L-Ornithine (R00669, EC 3.5.1.16). Catalysed by acetylornithine deacetylase: SCAB_3091. Alternatively: N-Acetylornithine + L-Glutamate <=> L-Ornithine + N-Acetyl-L-glutamate (R02282, EC 2.3.1.35). Catalysed by glutamate N-acetyltransferase / amino-acid N-acetyltransferase: argJ.

Reaction sequence 20:
1. L-Aspartate <=> 4-Phospho-L-aspartate. Reaction R00480 (lysC), as in step 1 of reaction sequence 9.
2. 4-Phospho-L-aspartate <=> L-Aspartate 4-semialdehyde. Reaction R02291 (asd1), as in step 2 of reaction sequence 9.
3. L-Aspartate 4-semialdehyde <=> L-Homoserine. L-Homoserine + NAD+ <=> L-Aspartate 4-semialdehyde + NADH + H+ (R01773, EC 1.1.1.3). Catalysed by homoserine dehydrogenase: thrA (SCAB_28961), SCAB_3841. Alternatively: L-Homoserine + NADP+ <=> L-Aspartate 4-semialdehyde + NADPH + H+ (R01775, EC 1.1.1.3). Catalysed by homoserine dehydrogenase: thrA, SCAB_3841.
4. L-Homoserine <=> O-Phospho-L-homoserine. ATP + L-Homoserine <=> ADP + O-Phospho-L-homoserine (R01771, EC 2.7.1.39). Catalysed by homoserine kinase: thrB (SCAB_28941).
5. O-Phospho-L-homoserine <=> L-Threonine. O-Phospho-L-homoserine + H2O <=> L-Threonine + Orthophosphate (R01466, EC 4.2.3.1). Catalysed by threonine synthase: thrC (SCAB_28951), SCAB_31711, SCAB_50401.

Reaction sequence 21 (genes listed for only part of it):
1. Geranylgeranyl diphosphate <=> Prephytoene diphosphate. 2 Geranylgeranyl diphosphate <=> Diphosphate + Prephytoene diphosphate (R02065, EC 2.5.1.32). Catalysed by 15-cis-phytoene synthase: hopD (SCAB_12991), crtB-1 (SCAB_5441), SCAB_86171.
2. Prephytoene diphosphate <=> 15-cis-Phytoene. Prephytoene diphosphate <=> Diphosphate + 15-cis-Phytoene (R04218, EC 2.5.1.32). Catalysed by 15-cis-phytoene synthase: hopD, crtB-1, SCAB_86171.
3. 15-cis-Phytoene <=> 15,9'-dicis-Phytofluene. Reaction R09653. No gene is listed for this step.
4. 15,9'-dicis-Phytofluene <=> 9,15,9'-tricis-zeta-Carotene. Reaction R09654. No gene is listed for this step.
5. 9,15,9'-tricis-zeta-Carotene <=> 9,9'-dicis-zeta-Carotene. Reaction R09655. No gene is listed for this step.
6. 9,9'-dicis-zeta-Carotene <=> 7,9,9'-tricis-Neurosporene. Reaction R09656. No gene is listed for this step.
7. 7,9,9'-tricis-Neurosporene <=> 7,9,7',9'-tetracis-Lycopene. Reaction R09658. No gene is listed for this step.
8. 7,9,7',9'-tetracis-Lycopene <=> Lycopene. Reaction R07512. No gene is listed for this step.
9. From the product of step 2: 15-cis-Phytoene <=> all-trans-Phytofluene. 15-cis-Phytoene + Acceptor <=> all-trans-Phytofluene + Reduced acceptor (R09692, EC 1.3.99.28, 1.3.99.29, 1.3.99.31). Catalysed by phytoene desaturase: crtI (SCAB_5451).
10. all-trans-Phytofluene <=> all-trans-zeta-Carotene. all-trans-Phytofluene + Acceptor <=> all-trans-zeta-Carotene + Reduced acceptor (R04787, EC 1.3.99.28, 1.3.99.29, 1.3.99.31). Catalysed by phytoene desaturase: crtI.
11. all-trans-zeta-Carotene <=> all-trans-Neurosporene. all-trans-zeta-Carotene + Reduced acceptor + Oxygen <=> all-trans-Neurosporene + 2 H2O + Acceptor (R04798, EC 1.3.99.26, 1.3.99.28, 1.3.99.31). Catalysed by phytoene desaturase: crtI.
12. all-trans-Neurosporene <=> Lycopene. all-trans-Neurosporene + Reduced acceptor + Oxygen <=> Lycopene + Acceptor + 2 H2O (R04800, EC 1.3.99.26, 1.3.99.31). Catalysed by phytoene desaturase: crtI.

Reaction sequence 22 (genes listed for only part of it):
1. AMP <=> IMP. Reaction R00181. No gene is listed for this step.
2. IMP <=> Inosine. IMP + H2O <=> Inosine + Orthophosphate (R01126, EC 3.1.3.5). Catalysed by 5'-nucleotidase: SCAB_49491, SCAB_88081; 5'-nucleotidase: SCAB_57241; 5'-nucleotidase / UDP-sugar diphosphatase: SCAB_48701.
3. From the substrate of step 1: AMP <=> Adenosine. AMP + H2O <=> Adenosine + Orthophosphate (R00183, EC 3.1.3.5). Catalysed by 5'-nucleotidase: SCAB_49491, SCAB_88081; 5'-nucleotidase: SCAB_57241; 5'-nucleotidase / UDP-sugar diphosphatase: SCAB_48701.
4. Adenosine <=> Inosine. Adenosine + H2O <=> Inosine + Ammonia (R01560, EC 3.5.4.4). Catalysed by adenosine deaminase: SCAB_34861, add (SCAB_37281), SCAB_85271; purine-nucleoside/S-methyl-5'-thioadenosine phosphorylase / adenosine deaminase: SCAB_68041.
5. Inosine <=> Hypoxanthine. Inosine + Orthophosphate <=> Hypoxanthine + alpha-D-Ribose 1-phosphate (R01863, EC 2.4.2.1). Catalysed by purine-nucleoside phosphorylase: SCAB_34681; purine-nucleoside/S-methyl-5'-thioadenosine phosphorylase / adenosine deaminase: SCAB_68041.
6. Hypoxanthine <=> Xanthine. Hypoxanthine + NAD+ + H2O <=> Xanthine + NADH + H+ (R01768, EC 1.17.1.4). Catalysed by xanthine dehydrogenase YagR molybdenum-binding subunit: SCAB_4431, SCAB_82111, SCAB_88631; xanthine dehydrogenase YagS FAD-binding subunit: SCAB_4441, SCAB_82101, SCAB_88621; xanthine dehydrogenase YagT iron-sulfur-binding subunit: SCAB_4451, SCAB_82091, SCAB_88611.
7. Xanthine <=> Urate. Reaction R02103 (SCAB_4431, SCAB_82111, SCAB_88631, SCAB_4441, SCAB_82101, SCAB_88621, SCAB_4451, SCAB_82091, SCAB_88611), as in step 1 of reaction sequence 17.

Reaction sequence 23:
1. Chorismate <=> 3-[(1-Carboxyvinyl)oxy]benzoate. Chorismate <=> 3-[(1-Carboxyvinyl)oxy]benzoate + H2O (R10666, EC 4.2.1.151). Catalysed by chorismate dehydratase: SCAB_38221.
2. 3-[(1-Carboxyvinyl)oxy]benzoate <=> 6-Amino-6-deoxyfutalosine. S-Adenosyl-L-methionine + 3-[(1-Carboxyvinyl)oxy]benzoate + H2O <=> 6-Amino-6-deoxyfutalosine + L-Methionine + HCO3- (R10667, EC 2.5.1.120). Catalysed by aminodeoxyfutalosine synthase: SCAB_38341.
3. 6-Amino-6-deoxyfutalosine <=> Futalosine. 6-Amino-6-deoxyfutalosine + H2O <=> Futalosine + Ammonia (R10695, EC 3.5.4.40). Catalysed by aminodeoxyfutalosine deaminase: SCAB_25801.
4. Futalosine <=> Dehypoxanthine futalosine. Futalosine + H2O <=> Dehypoxanthine futalosine + Hypoxanthine (R08587, EC 3.2.2.26). Catalysed by futalosine hydrolase: SCAB_50841.
5. Dehypoxanthine futalosine <=> Cyclic dehypoxanthine futalosine. Dehypoxanthine futalosine + S-Adenosyl-L-methionine <=> Cyclic dehypoxanthine futalosine + 5'-Deoxyadenosine + L-Methionine (R08588, EC 1.21.98.1). Catalysed by cyclic dehypoxanthinyl futalosine synthase: SCAB_38191.
6. Cyclic dehypoxanthine futalosine <=> 1,4-Dihydroxy-6-naphthoate. Cyclic dehypoxanthine futalosine <=> 1,4-Dihydroxy-6-naphthoate + Glycerone (R08589, EC 4.1.99.29). Catalysed by 5,8-dihydroxy-2-naphthoate synthase: SCAB_50831.

Reaction sequence 24:
1. Ammonia <=> L-Glutamine. ATP + L-Glutamate + Ammonia <=> ADP + Orthophosphate + L-Glutamine (R00253, EC 6.3.1.2). Catalysed by glutamine synthetase: SCAB_21581, SCAB_66491, glnII (SCAB_66791), glnA (SCAB_66881), SCAB_73851, SCAB_9661.
2. L-Glutamine <=> Carbamoyl phosphate. 2 ATP + L-Glutamine + HCO3- + H2O <=> 2 ADP + Orthophosphate + L-Glutamate + Carbamoyl phosphate (R00575, EC 6.3.5.5). Catalysed by carbamoyl-phosphate synthase large subunit: pyrA (SCAB_75231); carbamoyl-phosphate synthase small subunit: pyrAA (SCAB_75221).
3. Carbamoyl phosphate <=> L-Citrulline. Carbamoyl phosphate + L-Ornithine <=> Orthophosphate + L-Citrulline (R01398, EC 2.1.3.3). Catalysed by ornithine carbamoyltransferase: arcB (SCAB_23141).
4. L-Citrulline <=> N-(L-Arginino)succinate. ATP + L-Citrulline + L-Aspartate <=> AMP + Diphosphate + N-(L-Arginino)succinate (R01954, EC 6.3.4.5). Catalysed by argininosuccinate synthase: argG (SCAB_44121).
5. N-(L-Arginino)succinate <=> L-Arginine. N-(L-Arginino)succinate <=> Fumarate + L-Arginine (R01086, EC 4.3.2.1). Catalysed by argininosuccinate lyase: argH (SCAB_74301).
6. L-Arginine <=> CO2 + Ammonia. L-Arginine + 2 H2O <=> L-Ornithine + CO2 + 2 Ammonia (R13308, EC 3.5.3.27). Catalysed by arginine dihydrolase: SCAB_11871, SCAB_12011, SCAB_78481.

Reaction sequence 25:
1. IMP <=> Xanthosine 5'-phosphate. IMP + NAD+ + H2O <=> Xanthosine 5'-phosphate + NADH + H+ (R01130, EC 1.1.1.205). Catalysed by IMP dehydrogenase: SCAB_36201, SCAB_36211.
2. Xanthosine 5'-phosphate <=> GMP. ATP + Xanthosine 5'-phosphate + Ammonia <=> AMP + Diphosphate + GMP (R01230, EC 6.3.5.2). Catalysed by GMP synthase (glutamine-hydrolysing): guaA (SCAB_36051). Alternatively: ATP + Xanthosine 5'-phosphate + L-Glutamine + H2O <=> AMP + Diphosphate + GMP + L-Glutamate (R01231, EC 6.3.5.2). Catalysed by GMP synthase (glutamine-hydrolysing): guaA.
3. GMP <=> GDP. ATP + GMP <=> ADP + GDP (R00332, EC 2.7.4.8). Catalysed by guanylate kinase: SCAB_75271.
4. GDP <=> GTP. ATP + GDP <=> ADP + GTP (R00330, EC 2.7.4.6). Catalysed by nucleoside-diphosphate kinase: ndk.

Reaction sequence 26:
1. UMP <=> UDP. ATP + UMP <=> ADP + UDP (R00158, EC 2.7.4.22). Catalysed by uridylate kinase: pyrH (SCAB_26001).
2. UDP <=> UTP. ATP + UDP <=> ADP + UTP (R00156, EC 2.7.4.6). Catalysed by nucleoside-diphosphate kinase: ndk.

This pathway is Metabolic pathways - Streptomyces scabiei.
KEGG pathway scb01100
